De Novo Triacylglycerol Biosynthesis TG(i-20:0/i-20:0/a-17:0) (SMP0107551, PW108592)

Organism: Rattus norvegicus
Category: Metabolic

Steps
1. NADH + Dihydroxyacetone phosphate + Hydrogen Ion => NAD + Glycerol 3-phosphate; catalyst: Glycerol-3-phosphate dehydrogenase [NAD(+)], cytoplasmic (Gpd1l)
2. Isoeicosanoyl-CoA + Glycerol 3-phosphate => Coenzyme A + LPA(i-20:0/0:0); catalyst: Glycerol-3-phosphate acyltransferase 2, mitochondrial (Gpat2)
3. Transport: LPA(i-20:0/0:0) [Mitochondrial Outer Membrane] => LPA(i-20:0/0:0) [Endoplasmic Reticulum Membrane]
4. LPA(i-20:0/0:0) + Isoeicosanoyl-CoA => Coenzyme A + PA(i-20:0/i-20:0); catalyst: 1-acylglycerol-3-phosphate O-acyltransferase 1
5. Water + PA(i-20:0/i-20:0) => DG(i-20:0/i-20:0/0:0) + Phosphate; catalyst: Lipin 2
6. Anteisoheptadecanoyl-CoA + DG(i-20:0/i-20:0/0:0) => Coenzyme A + TG(i-20:0/i-20:0/a-17:0); catalyst: Diacylglycerol O-acyltransferase (Dgat1)

Linked pathways
Glycolysis via Dihydroxyacetone phosphate

Proteins
Glycerol-3-phosphate dehydrogenase [NAD(+)] (Gpd1l, D3ZAP9); Glycerol-3-phosphate acyltransferase 2, mitochondrial (Gpat2, D3ZI76); 1-acylglycerol-3-phosphate O-acyltransferase 1; Lipin 2; Diacylglycerol O-acyltransferase 1 (Dgat1, Q9ERM3)

Metabolites
Anteisoheptadecanoyl-CoA; Coenzyme A; DG(i-20:0/i-20:0/0:0); Dihydroxyacetone phosphate; Glycerol 3-phosphate; Hydrogen Ion; Isoeicosanoyl-CoA; LPA(i-20:0/0:0); NAD; NADH; PA(i-20:0/i-20:0); Phosphate; TG(i-20:0/i-20:0/a-17:0); Water

Summary
A triglyceride (TG, triacylglycerol, TAG, or triacylglyceride) is an ester derived from glycerol and three fatty acids. Triglycerides are the main constituents of body fat in humans and other animals, as well as vegetable fat. They are also present in the blood to enable the bidirectional transference of adipose fat and blood glucose from the liver, and are a major component of human skin oils (Wikipedia). De novo biosynthesis of triglycerides is also known as the phosphatidic acid pathway, and it is mainly associated with the liver and adipose tissue. All membrane-localized enzymes are coloured dark green in the image. First, dihydroxyacetone phosphate (or glycerone phosphate) from glycolysis is used by the cytosolic enzyme glycerol-3-phosphate dehydrogenase [NAD(+)] to synthesize sn-glycerol 3-phosphate. Second, the mitochondrial outer membrane enzyme glycerol-3-phosphate acyltransferase esterifies an acyl-group to the sn-1 position of sn-glycerol 3-phosphate to form 1-acyl-sn-glycerol 3-phosphate (lysophosphatidic acid or LPA). The next three steps are localized to the endoplasmic reticulum membrane. The enzyme 1-acyl-sn-glycerol-3-phosphate acyltransferase converts LPA into phosphatidic acid (1,2-diacyl-sn-glycerol 3-phosphate) by esterifying an acyl-group to the sn-2 position of the glycerol backbone. Next, magnesium-dependent phosphatidate phosphatase catalyzes the conversion of phosphatidic acid into diacylglycerol. Last, the enzyme diacylglycerol O-acyltransferase synthesizes triacylglycerol from diacylglycerol and a fatty acyl-CoA.